Cell wall biosynthesis in Escherichia coli MP020980 2
Subsystem of AGORA2 Escherichia coli MP020980 2, a genome-scale metabolic model of Escherichia coli MP020980 2, version 2.01. It holds 39 reactions and 39 genes.

reaction | equation | compartment | EC | gene rule | PMID
R07384 | CMP + 2 H+ + Plasmenylethanolamine <-> 1-Alkenyl-2-acylglycerol + CDP-ethanolamine(1-) | cytosol | - | ECMP0209802_RS22900 or WP_000964131.1 | -
Ethanolamine ammonia-lyase | Ethanolamine -> Acetaldehyde + Ammonium | cytosol | 4.3.1.7 | (ECMP0209802_RS10255 or WP_000769961.1) or (ECMP0209802_RS10260 or WP_000372367.1) or (ECMP0209802_RS16920 or WP_000423729.1) | -
Ethanolamine phosphorylase | Ethanolamine + phosphate -> (2-Aminoethyl)phosphonate + Hydrogen peroxide | cytosol | 4.99.1.- | ECMP0209802_RS05620 | -
glucosamine-1-phosphate N-acetyltransferase | Acetyl-CoA + D-Glucosamine 1-phosphate -> N-Acetyl-D-glucosamine 1-phosphate + CoA + H+ | cytosol | 2.3.1.157 | 1116139.3.4613_5_4.peg | -
glutamine synthetase (uaaAgld) | ATP + Ammonium + Undecaprenyl-diphospho-N-acetylmuramoyl-(N-acetylglucosamine)-L-alanyl-D-glutamyl-L-lysyl-D-alanyl-D-alanine -> ADP + H+ + phosphate + Undecaprenyl-diphospho-N-acetylmuramoyl-(N-acetylglucosamine)-L-alanyl-D-glutaminyl-L-lysyl-D-alanyl-D-alanine | cytosol | 6.3.1.2 | ECMP0209802_RS03120 | -
3-hydroxybutyryl-CoA dehydrogenase | 3-hydroxyadipyl-CoA + NAD+ -> 2 H+ + NADH + 3-Oxoadipyl-CoA | cytosol | 1.1.1.157 | - | -
Hexadecanoyl(palmitoyl)-glycerol-3-phosphate O-acyltransferase | Glycerol 3-phosphate + fa6coa,Iso-C16:0 CoA Isohexadecanoyl-CoA <-> 1-hexadecanoyl-sn-glycerol 3-phosphate + CoA | cytosol | - | (WP_001272796.1 or ECMP0209802_RS25000) or (ECMP0209802_RS07180 and ECMP0209802_RS17375) | -
phosphoglucosamine mutase | D-Glucosamine 1-phosphate <-> D-Glucosamine 6-phosphate | cytosol | 5.4.2.10 | 1116139.3.3997_3.peg | -
Stearoyl-glycerol-3-phosphate O-acyltransferase | Glycerol 3-phosphate + Stearoyl-CoA (n-C18:0CoA) -> 1-octadecanoyl-sn-glycerol 3-phosphate + CoA | cytosol | - | (ECMP0209802_RS25000 or WP_001272796.1) or (ECMP0209802_RS17375 and ECMP0209802_RS07180) | -
Tetradecanoyl-CoA(myristoyl)-glycerol-3-phosphate O-acyltransferase | Glycerol 3-phosphate + Tetradecanoyl-CoA (n-C14:0CoA) <-> 1-tetradecanoyl-sn-glycerol 3-phosphate + CoA | cytosol | - | (ECMP0209802_RS25000 or WP_001272796.1) or (ECMP0209802_RS17375 and ECMP0209802_RS07180) | -
dTDP-4-amino-4,6-dideoxy-D-glucose transaminase | dTDP-4-dehydro-6-deoxy-alpha-D-glucose(2-) + L-glutamate -> 2-Oxoglutarate + dTDP-4-amino-4,6-dideoxy-D-galactose | cytosol | 2.6.1.59 | ECMP0209802_RS03515 | -
dTDP-4-amino-4,6-dideoxy-D-glucose acetyltransferase | Acetyl-CoA + dTDP-4-amino-4,6-dideoxy-D-galactose -> CoA + dTDP-4-acetamido-4,6-dideoxy-D-galactose + H+ | cytosol | 2.3.1.210 | ECMP0209802_RS03520 | -
DTDP-4-Dehydrorhamnose 3, 5-Epimerase | dTDP-4-dehydro-6-deoxy-alpha-D-glucose(2-) -> dTDP-4-dehydro-6-deoxy-L-mannose(2-) | cytosol | 5.1.3.13 | WP_001567695.1 or ECMP0209802_RS12260 | -
myristoyl-lipoteichoic acid synthesis (n=24), linked, N-acetylglucosamine substituted | Myristoyllipoteichoic acid (n=24), linked, unsubstituted + 24 UDP-N-acetyl-alpha-D-glucosamine(2-) <-> 24 H+ + Myristoyllipoteichoic acid (n=24), linked, N-acetyl-D-glucosamine + 24 UDP | cytosol | 2.7.8.- | ECMP0209802_RS03550 | -
palmitoyl-lipoteichoic acid synthesis (n=24), linked, N-acetylglucosamine substituted | Palmitoyllipoteichoic acid (n=24), linked, unsubstituted + 24 UDP-N-acetyl-alpha-D-glucosamine(2-) <-> 24 H+ + Palmitoyllipoteichoic acid (n=24), linked, N-acetyl-D-glucosamine + 24 UDP | cytosol | 2.7.8.- | ECMP0209802_RS03550 | -
stearoyl-lipoteichoic acid synthesis (n=24), linked, N-acetylglucosamine substituted | Stearoyllipoteichoic acid (n=24), linked, unsubstituted + 24 UDP-N-acetyl-alpha-D-glucosamine(2-) <-> 24 H+ + Stearoyllipoteichoic acid (n=24), linked, N-acetyl-D-glucosamine + 24 UDP | cytosol | 2.7.8.- | ECMP0209802_RS03550 | -
anteisopentadecanoyl-lipoteichoic acid synthesis (n=24), linked, N-acetylglucosamine substituted | Anteisopentadecanoyllipoteichoic acid (n=24), linked, unsubstituted + 24 UDP-N-acetyl-alpha-D-glucosamine(2-) <-> Anteisopentadecanoyllipoteichoic acid (n=24), linked, N-acetyl-D-glucosamine + 24 H+ + 24 UDP | cytosol | 2.7.8.- | ECMP0209802_RS03550 | -
anteisoheptadecanoyl-lipoteichoic acid synthesis (n=24), linked, N-acetylglucosamine substituted | Anteisoheptadecanoyllipoteichoic acid (n=24), linked, unsubstituted + 24 UDP-N-acetyl-alpha-D-glucosamine(2-) <-> Anteisoheptadecanoyllipoteichoic acid (n=24), linked, N-acetyl-D-glucosamine + 24 H+ + 24 UDP | cytosol | 2.7.8.- | ECMP0209802_RS03550 | -
isotetradecanoyl-lipoteichoic acid synthesis (n=24), linked, N-acetylglucosamine substituted | Isotetradecanoyllipoteichoic acid (n=24), linked, unsubstituted + 24 UDP-N-acetyl-alpha-D-glucosamine(2-) <-> 24 H+ + Isotetradecanoyllipoteichoic acid (n=24), linked, N-acetyl-D-glucosamine + 24 UDP | cytosol | 2.7.8.- | ECMP0209802_RS03550 | -
isopentadecanoyl-lipoteichoic acid synthesis (n=24), linked, N-acetylglucosamine substituted | Isopentadecanoyllipoteichoic acid (n=24), linked, unsubstituted + 24 UDP-N-acetyl-alpha-D-glucosamine(2-) <-> 24 H+ + Isopentadecanoyllipoteichoic acid (n=24), linked, N-acetyl-D-glucosamine + 24 UDP | cytosol | 2.7.8.- | ECMP0209802_RS03550 | -
isohexadecanoyl-lipoteichoic acid synthesis (n=24), linked, N-acetylglucosamine substituted | Isohexadecanoyllipoteichoic acid (n=24), linked, unsubstituted + 24 UDP-N-acetyl-alpha-D-glucosamine(2-) <-> 24 H+ + Isohexadecanoyllipoteichoic acid (n=24), linked, N-acetyl-D-glucosamine + 24 UDP | cytosol | 2.7.8.- | ECMP0209802_RS03550 | -
isoheptadecanoyl-lipoteichoic acid synthesis (n=24), linked, N-acetylglucosamine substituted | Isoheptadecanoyllipoteichoic acid (n=24), linked, unsubstituted + 24 UDP-N-acetyl-alpha-D-glucosamine(2-) <-> 24 H+ + Isoheptadecanoyllipoteichoic acid (n=24), linked, N-acetyl-D-glucosamine + 24 UDP | cytosol | 2.7.8.- | ECMP0209802_RS03550 | -
UDP-N-acetylenolpyruvoylglucosamine reductase | H+ + NADPH + UDP-N-acetyl-3-O-(1-carboxyvinyl)-D-glucosamine -> NADP+ + UDP-N-acetylmuramate | cytosol | 1.1.1.158 | WP_001016693.1 or ECMP0209802_RS00860 | -
UDP-N-acetylmuramoyl-L-alanine synthetase | L-alanine + ATP + UDP-N-acetylmuramate -> ADP + H+ + phosphate + UDP-N-acetylmuramoyl-L-alanine | cytosol | 6.3.2.8 | ECMP0209802_RS22880 or (WP_000919226.1 or WP_000044868.1) | -
UDP-N-acetylmuramoyl-L-alanyl-D-glutamate synthetase | ATP + D-Glutamate + UDP-N-acetylmuramoyl-L-alanine -> ADP + H+ + phosphate + UDP-N-acetylmuramoyl-L-alanyl-D-glutamate | cytosol | 6.3.2.9 | ECMP0209802_RS22895 | -
UDP-N-acetylmuramoyl-L-alanyl-D-glutamate:L-lysine ligase | ATP + L-lysine + UDP-N-acetylmuramoyl-L-alanyl-D-glutamate <-> ADP + H+ + phosphate + UDP-N-acetylmuramoyl-L-alanyl-alpha-D-glutamyl-L-lysine | cytosol | - | WP_001755227.1 or ECMP0209802_RS07980 | -
UDP-N-acetylmuramoyl-L-alanyl-D-glutamyl-meso-2,6-diaminopimelate synthetase | meso-2,6-Diaminoheptanedioate + ATP + UDP-N-acetylmuramoyl-L-alanyl-D-glutamate -> ADP + H+ + phosphate + UDP-N-acetylmuramoyl-L-alanyl-D-gamma-glutamyl-meso-2,6-diaminopimelate | cytosol | 6.3.2.13 | ECMP0209802_RS22910 | -
UDP-N-acetylmuramoyl-L-alanyl-D-glutamyl-meso-2,6-diaminopimeloyl-D-alanyl-D-alanine synthetase | D-Alanyl-D-alanine + ATP + UDP-N-acetylmuramoyl-L-alanyl-D-gamma-glutamyl-meso-2,6-diaminopimelate -> ADP + H+ + phosphate + UDP-N-acetylmuramoyl-L-alanyl-D-glutamyl-meso-2,6-diaminopimeloyl-D-alanyl-D-alanine | cytosol | 6.3.2.15 | - | -
phospho-N-acetylmuramoyl-pentapeptide-transferase (meso-2,6-diaminopimelate) | Undecaprenyl phosphate + UDP-N-acetylmuramoyl-L-alanyl-D-glutamyl-meso-2,6-diaminopimeloyl-D-alanyl-D-alanine -> Undecaprenyl-diphospho-N-acetylmuramoyl-L-alanyl-D-glutamyl-meso-2,6-diaminopimeloyl-D-alanyl-D-alanine + UMP | cytosol | 2.7.8.13 | ECMP0209802_RS22900 or WP_000964131.1 | -
UDP-N-acetylglucosamine-N-acetylmuramyl-(pentapeptide)pyrophosphoryl-undecaprenol N-acetylglucosamine transferase | UDP-N-acetyl-alpha-D-glucosamine(2-) + Undecaprenyl-diphospho-N-acetylmuramoyl-L-alanyl-D-glutamyl-meso-2,6-diaminopimeloyl-D-alanyl-D-alanine -> H+ + Undecaprenyl-diphospho-N-acetylmuramoyl-(N-acetylglucosamine)-L-ala-D-glu-meso-2,6-diaminopimeloyl-D-ala-D-ala + UDP | cytosol | 2.4.1.227 | ECMP0209802_RS22885 or WP_000016559.1 | -
glutamine synthetase (uaagmda) | ATP + Ammonium + Undecaprenyl-diphospho-N-acetylmuramoyl-(N-acetylglucosamine)-L-ala-D-glu-meso-2,6-diaminopimeloyl-D-ala-D-ala -> ADP + H+ + phosphate + Undecaprenyl-diphospho-N-acetylmuramoyl-(N-acetylglucosamine)-L-alanyl-D-glutaminyl-meso-2,6-diaminopimeloyl-D-alanyl-D-alanine | cytosol | 6.3.1.2 | ECMP0209802_RS03120 | -
Peptidoglycan subunit synthesis | Peptidoglycan polymer (n-1 subunits) + H+ + Undecaprenyl-diphospho-N-acetylmuramoyl-(N-acetylglucosamine)-L-ala-D-glu-meso-2,6-diaminopimeloyl-D-ala-D-ala -> Peptidoglycan polymer (n subunits) + CO2 + Undecaprenyl diphosphate | cytosol | - | ECMP0209802_RS22605 or ECMP0209802_RS05485 | -
undecaprenyl-diphosphatase | H2O + Undecaprenyl diphosphate -> H+ + phosphate + Undecaprenyl phosphate | cytosol | 3.6.1.27 | WP_000892317.1 or WP_001305111.1 or ECMP0209802_RS07190 | -
UDP-N-acetylglucosamine:undecaprenylphosphate N-acetylglucosamine -1-phosphate transferase | UDP-N-acetyl-alpha-D-glucosamine(2-) + Undecaprenyl phosphate -> UMP + Undecaprenyl diphospho N-acetyl-glucosamine | cytosol | 2.7.8.33 | ECMP0209802_RS03550 | -
phospho-N-acetylmuramoyl-pentapeptide-transferase (gamma-glutamate) | UDP-N-acetylmuramoyl-L-alanyl-gamma-D-glutamyl-L-lysyl-D-alanyl-D-alanine + Undecaprenyl phosphate -> Undecaprenyl-diphospho-N-acetylmuramoyl-L-alanyl-gamma-D-glutamyl-L-lysyl-D-alanyl-D-alanine + UMP | cytosol | 2.7.8.13 | ECMP0209802_RS22900 or WP_000964131.1 | -
UDP-N-acetylglucosamine-N-acetylmuramyl-(pentapeptide)pyrophosphoryl-undecaprenol N-acetylglucosamine transferase | Undecaprenyl-diphospho-N-acetylmuramoyl-L-alanyl-gamma-D-glutamyl-L-lysyl-D-alanyl-D-alanine + UDP-N-acetyl-alpha-D-glucosamine(2-) -> H+ + Undecaprenyl-diphospho-N-acetylmuramoyl-(N-acetylglucosamine)-L-alanyl-gamma-D-glutamyl-L-lysyl-D-alanyl-D-alanine + UDP | cytosol | 2.4.1.227 | ECMP0209802_RS22885 or WP_000016559.1 | -
glutamine synthetase (uaaGgla) | ATP + Ammonium + Undecaprenyl-diphospho-N-acetylmuramoyl-(N-acetylglucosamine)-L-alanyl-gamma-D-glutamyl-L-lysyl-D-alanyl-D-alanine -> ADP + H+ + phosphate + Undecaprenyl-diphospho-N-acetylmuramoyl-(N-acetylglucosamine)-L-alanyl-D-isoglutaminyl-L-lysyl-D-alanyl-D-alanine | cytosol | 6.3.1.2 | ECMP0209802_RS03120 | -
Undecaprenyl diphosphate synthase | Farnesyl diphosphate + 8 Isopentenyl diphosphate -> 8 Diphosphate + Undecaprenyl diphosphate | cytosol | 2.5.1.31 | ECMP0209802_RS22490 | -
URFGTT | 2-Octaprenyl-6-methoxy-1,4-benzoquinone + S-Adenosyl-L-methionine -> 2-Octaprenyl-3-methyl-6-methoxy-1,4-benzoquinone + S-Adenosyl-L-homocysteine + H+ | cytosol | 2.1.1.- | 1116139.3.4705_13.peg | -

Genes: ECMP0209802_RS03550, WP_001755227.1, ECMP0209802_RS07980, ECMP0209802_RS22900, WP_000964131.1, ECMP0209802_RS10255, WP_000769961.1, ECMP0209802_RS10260, WP_000372367.1, ECMP0209802_RS16920, WP_000423729.1, ECMP0209802_RS05620, 1116139.3.4613_5_4.peg, ECMP0209802_RS03120, WP_001272796.1, ECMP0209802_RS25000, ECMP0209802_RS07180, ECMP0209802_RS17375, ECMP0209802_RS22605, ECMP0209802_RS05485, 1116139.3.3997_3.peg, ECMP0209802_RS03520, ECMP0209802_RS03515, WP_001567695.1, ECMP0209802_RS12260, ECMP0209802_RS22910, ECMP0209802_RS22885, WP_000016559.1, ECMP0209802_RS22895, ECMP0209802_RS22880, WP_000919226.1, WP_000044868.1, WP_001016693.1, ECMP0209802_RS00860, WP_000892317.1, WP_001305111.1, ECMP0209802_RS07190, ECMP0209802_RS22490, 1116139.3.4705_13.peg